S63_minglc_871_04-11-2021 (andreas-wagner-uzh/community-assembly-2022): Riboflavin metabolism
Organism: an organism or community that the file does not name
6 reactions.
The model file names no subsystems; reactions are grouped by the subsystem or pathway that their identifiers have in BiGG, VMH, KEGG or MetaCyc, so a group may be only a fragment of its pathway.

1. GTP 7,8-8,9-dihydrolase (pyrophosphate-forming)
   3 H2O + GTP -> PPi + for + 25drapp  (cytosol)

2. 2,5-Diamino-6-hydroxy-4-(5-phosphoribosylamino)-pyrimidine
   H2O + 25drapp -> NH3 + 5apru  (cytosol)

3. 3,4-Dihydroxy-2-butanone 4-phosphate synthase
   ru5p-D -> for + db4p  (cytosol)

4. 6,7-Dimethyl-8-(1-D-ribityl)lumazine:6,7-dimethyl-8-(1-D-ribityl)
   4r5au + db4p -> 2 H2O + Phosphate + dmlz  (cytosol)

5. CTP:riboflavin 5'-phosphotransferase
   CTP + Riboflavin -> fmn + cdp  (cytosol)

6. FAD nucleotidohydrolase
   H2O + FAD -> AMP + fmn  (cytosol)